# De Novo Triacylglycerol Biosynthesis TG(16:0/22:0/22:5(4Z,7Z,10Z,13Z,16Z)) (SMP0074181, PW075197)

Organism: Bos taurus
Category: Metabolic

## Description
A triglyceride (TG, triacylglycerol, TAG, or triacylglyceride) is an ester derived from glycerol and three fatty acids. Triglycerides are the main constituents of body fat in humans and other animals, as well as vegetable fat. They are also present in the blood to enable the bidirectional transference of adipose fat and blood glucose from the liver, and are a major component of human skin oils (Wikipedia). De novo biosynthesis of triglycerides is also known as the phosphatidic acid pathway, and it is mainly associated with the liver and adipose tissue. All membrane-localized enzymes are coloured dark green in the image. First, dihydroxyacetone phosphate (or glycerone phosphate) from glycolysis is used by the cytosolic enzyme glycerol-3-phosphate dehydrogenase [NAD(+)] to synthesize sn-glycerol 3-phosphate. Second, the mitochondrial outer membrane enzyme glycerol-3-phosphate acyltransferase esterifies an acyl-group to the sn-1 position of sn-glycerol 3-phosphate to form 1-acyl-sn-glycerol 3-phosphate (lysophosphatidic acid or LPA). The next three steps are localized to the endoplasmic reticulum membrane. The enzyme 1-acyl-sn-glycerol-3-phosphate acyltransferase converts LPA into phosphatidic acid (1,2-diacyl-sn-glycerol 3-phosphate) by esterifying an acyl-group to the sn-2 position of the glycerol backbone. Next, magnesium-dependent phosphatidate phosphatase catalyzes the conversion of phosphatidic acid into diacylglycerol. Last, the enzyme diacylglycerol O-acyltransferase synthesizes triacylglycerol from diacylglycerol and a fatty acyl-CoA.

## Steps
1. NADH + Dihydroxyacetone phosphate + Hydrogen Ion => NAD + Glycerol 3-phosphate; enzyme: Glycerol-3-phosphate dehydrogenase [NAD(+)], cytoplasmic (GPD1)
2. Palmityl-CoA + Glycerol 3-phosphate => Coenzyme A + LPA(16:0/0:0); enzyme: Dihydroxyacetone phosphate acyltransferase (GNPAT)
3. Transport: LPA(16:0/0:0) [Mitochondrial Outer Membrane] => LPA(16:0/0:0) [Endoplasmic Reticulum Membrane]
4. Docosanoyl-CoA + LPA(16:0/0:0) => Coenzyme A + PA(16:0/22:0); enzyme: 1-acyl-sn-glycerol-3-phosphate acyltransferase alpha (AGPAT1)
5. Water + PA(16:0/22:0) => DG(16:0/22:0/0:0) + Phosphate; enzyme: Lipin 1 (LPIN1)
6. Osbondoyl-CoA + DG(16:0/22:0/0:0) => Coenzyme A + TG(16:0/22:0/22:5(4Z,7Z,10Z,13Z,16Z)); enzyme: Diacylglycerol O-acyltransferase 1 (DGAT1)

## Linked pathways
Glycolysis via Dihydroxyacetone phosphate

## Proteins
Glycerol-3-phosphate dehydrogenase [NAD(+)], cytoplasmic (GPD1, Q5EA88); Dihydroxyacetone phosphate acyltransferase (GNPAT, A4IF87); Lipin 1 (LPIN1, E1BPE8); Diacylglycerol O-acyltransferase 1 (DGAT1, Q8MK44); 1-acyl-sn-glycerol-3-phosphate acyltransferase alpha (AGPAT1, Q95JH2)

## Metabolites
Coenzyme A; DG(16:0/22:0/0:0); Dihydroxyacetone phosphate; Docosanoyl-CoA; Glycerol 3-phosphate; Hydrogen Ion; LPA(16:0/0:0); NAD; NADH; Osbondoyl-CoA; PA(16:0/22:0); Palmityl-CoA; Phosphate; TG(16:0/22:0/22:5(4Z,7Z,10Z,13Z,16Z)); Water